One subsystem of Mycoplasma_genitalium_G-37_SEED_model (yw595/SEED), a genome-scale metabolic model of Mycoplasmoides genitalium: 11 reactions and 8 genes.
The model file names no subsystems; reactions are grouped by the subsystem or pathway that their identifiers have in BiGG, VMH, KEGG or MetaCyc, so a group may be only a fragment of its pathway.

1. Acetaldehyde:NAD+ oxidoreductase, EC 1.2.1.5
   H2O + NAD + Acetaldehyde → NADH + Acetate + 2 H+  (cytosol)
   Genes: unknown gene

2. Acetaldehyde:NADP+ oxidoreductase, EC 1.2.1.3
   H2O + NADP + Acetaldehyde ⇌ NADPH + Acetate + 2 H+  (cytosol)
   Genes: unknown gene

3. 2-Phospho-D-glycerate hydro-lyase, EC 4.2.1.11
   2-Phospho-D-glycerate ⇌ H2O + Phosphoenolpyruvate  (cytosol)
   Genes: peg.423

4. ATP:pyruvate O2-phosphotransferase, EC 2.7.1.40
   ATP + Pyruvate ⇌ ADP + Phosphoenolpyruvate  (cytosol)
   Genes: peg.221

5. D-Glyceraldehyde-3-phosphate:NAD+ oxidoreductase(phosphorylating), EC 1.2.1.13
   NAD + Phosphate + Glyceraldehyde3-phosphate ⇌ NADH + 1,3-Bisphospho-D-glycerate  (cytosol)
   Genes: peg.310

6. ATP:3-phospho-D-glycerate 1-phosphotransferase, EC 2.7.2.3
   ATP + H+ + 3-Phosphoglycerate ⇌ ADP + 1,3-Bisphospho-D-glycerate  (cytosol)
   Genes: peg.309

7. (S)-Lactate:NAD+ oxidoreductase, EC 1.1.1.27
   NAD + L-Lactate ⇌ NADH + Pyruvate + H+  (cytosol)
   Genes: peg.473

8. 2-Phospho-D-glycerate 2,3-phosphomutase, EC 5.4.2.4
   2-Phospho-D-glycerate ⇌ 3-Phosphoglycerate  (cytosol)
   Genes: peg.444

9. alpha-D-Glucose 1-phosphate 1,6-phosphomutase, EC 5.4.2.5
   Glucose-1-phosphate ⇌ D-glucose-6-phosphate  (cytosol)
   Genes: unknown gene

10. alpha-D-Glucose 6-phosphate ketol-isomerase, EC 5.1.3.15
   D-glucose-6-phosphate ⇌ beta-D-Glucose 6-phosphate  (cytosol)
   Genes: peg.113

11. D-Glyceraldehyde-3-phosphate ketol-isomerase, EC 5.3.1.1
   Glyceraldehyde3-phosphate ⇌ Glycerone-phosphate  (cytosol)
   Genes: peg.445

Genes: peg.423, peg.113, peg.310, peg.473, peg.309, peg.444, peg.221, peg.445

Subsystem: Glycolysis / Gluconeogenesis